778 (emmaatlls/git_repository_emma): Transport, extracellular
Organism: an organism or community that the file does not name
34 reactions and 29 genes.
The model file names no subsystems; reactions are grouped by the subsystem or pathway that their identifiers have in BiGG, VMH, KEGG or MetaCyc, so a group may be only a fragment of its pathway.

- 4-Aminobutanoate [extracellular space] + H+ [extracellular space] → 4-Aminobutanoate [cytosol] + H+ [cytosol]. 4 aminobutyrate reversible transport in via proton symport, encoded by CMBLPF_02716. Rhea 28915, 28916; MetaNetX MNXR94994.
- Acetaldehyde [extracellular space] ⇌ Acetaldehyde [cytosol]. Acetaldehyde reversible transport, spontaneous (no gene). MetaNetX MNXR95212.
- N-Acetyl-D-mannosamine [extracellular space] + Phosphoenolpyruvate [cytosol] → N-Acetyl-D-mannosamine 6-phosphate [cytosol] + Pyruvate [cytosol]. N-acetyl-D-mannosamine transport via PTS, encoded by CMBLPF_03322. MetaNetX MNXR95275.
- N-Acetylneuraminate [extracellular space] + H+ [extracellular space] → N-Acetylneuraminate [cytosol] + H+ [cytosol]. N-acetylneuraminate proton symport, encoded by CMBLPF_00050. Rhea 28987, 28988; MetaNetX MNXR95291.
- Benzoate [extracellular space] ⇌ Benzoate [cytosol]. Benzoate transport (diffusion), spontaneous (no gene). Rhea 32811, 32812; MetaNetX MNXR96370.
- ATP [cytosol] + Deoxyribose [extracellular space] + H2O [cytosol] → ADP [cytosol] + Deoxyribose [cytosol] + H+ [cytosol] + Phosphate [cytosol]. Deoxyribose transport via ABC system, encoded by CMBLPF_04233 and CMBLPF_04424 and CMBLPF_04634 and CMBLPF_06165. MetaNetX MNXR97782.
- H+ [extracellular space] + D-Lactate [extracellular space] → H+ [cytosol] + D-Lactate [cytosol]. D lactate transport via proton symport, encoded by CMBLPF_03880. MetaNetX MNXR97838.
- Fe2+ [extracellular space] → Fe2+ [cytosol]. Iron  II  transport, encoded by CMBLPF_02002 or CMBLPF_02944. Rhea 28486, 28487; MetaNetX MNXR99505.
- D-Fructose [extracellular space] + Phosphoenolpyruvate [cytosol] → D-Fructose 6-phosphate [cytosol] + Pyruvate [cytosol]. Fructose transport via PEP:Pyr PTS (f6p generating), encoded by CMBLPF_04256. MetaNetX MNXR99662.
- Guanine [extracellular space] ⇌ Guanine [cytosol]. Guanine transport, encoded by CMBLPF_00160. MetaNetX MNXR100465.
- H2O [extracellular space] ⇌ H2O [cytosol]. H2O transport via diffusion, spontaneous (no gene). Rhea 29667, 29668; MetaNetX MNXR98641.
- H+ [extracellular space] + Potassium [extracellular space] → H+ [cytosol] + Potassium [cytosol]. Potassium reversible transport  via proton symport, encoded by CMBLPF_04954. Rhea 28490, 28491; MetaNetX MNXR100951.
- H+ [extracellular space] + L-Lactate [extracellular space] → H+ [cytosol] + L-Lactate [cytosol]. L lactate reversible transport via proton symport, encoded by CMBLPF_01339 or CMBLPF_03880. Rhea 29415, 29416; MetaNetX MNXR101277.
- ATP [cytosol] + H2O [cytosol] + Maltotetraose [extracellular space] → ADP [cytosol] + H+ [cytosol] + Maltotetraose [cytosol] + Phosphate [cytosol]. Maltotetraose transport via ABC system (EC 3.6.3), encoded by CMBLPF_03710 and CMBLPF_03712. MetaNetX MNXR101360.
- H+ [extracellular space] + Maltose [extracellular space] → H+ [cytosol] + Maltose [cytosol]. Maltose transport in via proton symport, encoded by CMBLPF_00050. MetaNetX MNXR101365.
- H+ [extracellular space] + D-Mannose [extracellular space] → H+ [cytosol] + D-Mannose [cytosol]. D mannose transport in via proton symport, encoded by CMBLPF_00050. MetaNetX MNXR101403.
- H+ [extracellular space] + Sodium [cytosol] → H+ [cytosol] + Sodium [extracellular space]. Sodium proton antiporter  HNA is 11, encoded by CMBLPF_01223 or CMBLPF_01224 or CMBLPF_01225 or CMBLPF_01226 or CMBLPF_01227 or CMBLPF_01228 or CMBLPF_06082. Rhea 29419, 29420; MetaNetX MNXR101803.
- Ammonium [extracellular space] ⇌ Ammonium [cytosol]. Ammonia reversible transport, encoded by CMBLPF_03962. Rhea 28747, 28748; MetaNetX MNXR101950.
- H+ [extracellular space] + Phosphate [extracellular space] → H+ [cytosol] + Phosphate [cytosol]. Phosphate reversible transport via symport, encoded by CMBLPF_00903 or CMBLPF_02655. Rhea 29939, 29940; MetaNetX MNXR102872.
- H+ [extracellular space] + L-Proline [extracellular space] → H+ [cytosol] + L-Proline [cytosol]. L proline reversible transport via proton symport, encoded by CMBLPF_00577 or CMBLPF_04181. Rhea 28963, 28964; MetaNetX MNXR103211.
- Ornithine [cytosol] + Putrescine [extracellular space] ⇌ Ornithine [extracellular space] + Putrescine [cytosol]. Putrescine/ornithine antiporter, no gene assigned. Rhea 28827, 28828; MetaNetX MNXR103336.
- H+ [extracellular space] + Pyruvate [extracellular space] → H+ [cytosol] + Pyruvate [cytosol]. Pyruvate transport in via proton symport, encoded by CMBLPF_01339 or CMBLPF_03880. MetaNetX MNXR103385.
- H+ [extracellular space] + Spermidine [cytosol] → H+ [cytosol] + Spermidine [extracellular space]. Spermidine transport in via proton antiport, encoded by CMBLPF_02865. Rhea 28735, 28736; MetaNetX MNXR104497.
- H+ [extracellular space] + Sucrose [extracellular space] → H+ [cytosol] + Sucrose [cytosol]. Sucrose transport in via proton symport, encoded by CMBLPF_00050. MetaNetX MNXR104640.
- Thymine [extracellular space] ⇌ Thymine [cytosol]. Thymine reversible transport via facilated diffusion, encoded by CMBLPF_00160. MetaNetX MNXR104853.
- Uracil [extracellular space] ⇌ Uracil [cytosol]. Uracil transport via facilated diffusion, encoded by CMBLPF_00160. Rhea 27318, 27319; MetaNetX MNXR105147.
Boundary reactions, cytosol, both ways: (R)-Propane-1,2-diol; N-Acetyl-L-glutamate; D-Aspartate; Phenylacetaldehyde.
Boundary reactions, extracellular space, both ways: L Arabinitol; Ethanolamine; Nitric oxide; Pyridoxine.